Cardiolipin Biosynthesis CL(8:0/8:0/11:0/i-19:0) (SMP0345443)

Organism: Mus musculus
Category: Metabolite Pathway / Metabolic

Description
Cardiolipin (CL) is an important component of the inner mitochondrial membrane where it constitutes about 20% of the total lipid composition. It is essential for the optimal function of numerous enzymes that are involved in mitochondrial energy metabolism (Wikipedia). Cardiolipin biosynthesis occurs mainly in the mitochondria, but there also exists an alternative synthesis route for CDP-diacylglycerol that takes place in the endoplasmic reticulum. This second route may supplement this pathway. All membrane-localized enzymes are coloured dark green in the image. First, dihydroxyacetone phosphate (or glycerone phosphate) from glycolysis is used by the cytosolic enzyme glycerol-3-phosphate dehydrogenase [NAD(+)] to synthesize sn-glycerol 3-phosphate. Second, the mitochondrial outer membrane enzyme glycerol-3-phosphate acyltransferase esterifies an acyl-group to the sn-1 position of sn-glycerol 3-phosphate to form 1-acyl-sn-glycerol 3-phosphate (lysophosphatidic acid or LPA). Third, the enzyme 1-acyl-sn-glycerol-3-phosphate acyltransferase converts LPA into phosphatidic acid (PA or 1,2-diacyl-sn-glycerol 3-phosphate) by esterifying an acyl-group to the sn-2 position of the glycerol backbone. PA is then transferred to the inner mitochondrial membrane to continue cardiolipin synthesis. Fourth, magnesium-dependent phosphatidate cytidylyltransferase catalyzes the conversion of PA into CDP-diacylglycerol. Fifth, CDP-diacylglycerol--glycerol-3-phosphate 3-phosphatidyltransferase synthesizes phosphatidylglycerophosphate (PGP). Sixth, phosphatidylglycerophosphatase and protein-tyrosine phosphatase dephosphorylates PGP to form phosphatidylglycerol (PG). Last, cardiolipin synthase catalyzes the synthesis of cardiolipin by transferring a phosphatidyl group from a second CDP-diacylglycerol to PG. It requires a divalent metal cation cofactor.

References
PMID 3027100, PMID 3755721, PMID 3015943, PMID 1721057, PMID 16682971, PMID 16141072